Lactobacillus coryniformis subsp. coryniformis CECT 5711 (Tjmoutinho/Lactobacillus): Streptomycin biosynthesis
Organism: Loigolactobacillus coryniformis subsp. coryniformis CECT 5711
7 reactions and 8 genes.
The model file names no subsystems; reactions are grouped by the subsystem or pathway that their identifiers have in BiGG, VMH, KEGG or MetaCyc, so a group may be only a fragment of its pathway.

1. dTTP:alpha-D-glucose-1-phosphate thymidylyltransferase (rxn01675_c), EC 2.7.7.24
   Glucose-1-phosphate + TTP ⇌ PPi + dTDPglucose  (cytosol)
   Genes: 1185325_._3_._peg_._2053

2. dTDPglucose 4,6-hydro-lyase (rxn01997_c), EC 4.2.1.46
   dTDPglucose → H2O + dTDP-4-oxo-6-deoxy-D-glucose  (cytosol)
   Genes: 1185325_._3_._peg_._2055

3. dTDP-4-dehydro-6-deoxy-D-glucose 3,5-epimerase (rxn02000_c), EC 5.1.3.13
   dTDP-4-oxo-6-deoxy-D-glucose ⇌ dTDP-4-oxo-L-rhamnose  (cytosol)
   Genes: 1185325_._3_._peg_._2054

4. dTDP-6-deoxy-L-mannose:NADP+ 4-oxidoreductase (rxn02003_c), EC 1.1.1.133
   NADP + dTDP-rhamnose ⇌ NADPH + H+ + dTDP-4-oxo-L-rhamnose  (cytosol)
   Genes: 1185325_._3_._peg_._2056 or 1185325_._3_._peg_._2056

5. 1D-myo-Inositol 3-phosphate phosphohydrolase (rxn00883_c), EC 3.1.3.25
   H2O + Inositol 3-phosphate → Phosphate + L-Inositol  (cytosol)
   Genes: 1185325_._3_._peg_._596

6. ATP:streptomycin 6-phosphotransferase (rxn01593_c), EC 2.7.1.72
   ATP + Streptomycin ⇌ ADP + Streptomycin 6-phosphate  (cytosol)
   Genes: 1185325_._3_._peg_._1751 or 1185325_._3_._peg_._2379

7. ATP:D-glucose 6-phosphotransferase (rxn00216_c), EC 2.7.1.1, 2.7.1.2
   ATP + D-Glucose ⇌ ADP + H+ + D-glucose-6-phosphate  (cytosol)
   Genes: 1185325_._3_._peg_._385

Genes: 1185325_._3_._peg_._2054, 1185325_._3_._peg_._2055, 1185325_._3_._peg_._2053, 1185325_._3_._peg_._596, 1185325_._3_._peg_._1751, 1185325_._3_._peg_._2379, 1185325_._3_._peg_._385, 1185325_._3_._peg_._2056